One subsystem of Limosilactobacillus_frumenti_MAG_01_testmultiplegenomes (TheMEMOLab/SalmonMicrobialGenomeAtlas_SMGA), a genome-scale metabolic model of Limosilactobacillus frumenti: 9 reactions and 9 genes.

1. Phenylalanine Transaminase, EC 2.6.1.1, 2.6.1.5, 2.6.1.57
   2-Oxoglutarate + L-phenylalanine ⇌ L-glutamate + keto-phenylpyruvate  (cytosol)
   Genes: Limosilactobacillus_frumenti_MAG_01__testmultiplegenomes.RAST.CDS.675 or Limosilactobacillus_frumenti_MAG_01__testmultiplegenomes.RAST.CDS.1468 or Limosilactobacillus_frumenti_MAG_01__testmultiplegenomes.RAST.CDS.1473 or Limosilactobacillus_frumenti_MAG_01__testmultiplegenomes.RAST.CDS.721

2. L-quinate:NADP+ 3-oxidoreductase
   NADP+ + Quinate ⇌ 3-Dehydroquinate + H+ + NADPH  (cytosol)
   Genes: Limosilactobacillus_frumenti_MAG_01__testmultiplegenomes.RAST.CDS.924

3. 3-dehydroquinate dehydratase, irreversible, EC 4.2.1.10
   3-Dehydroquinate → 3-Dehydroshikimate + H2O  (cytosol)
   Genes: Limosilactobacillus_frumenti_MAG_01__testmultiplegenomes.RAST.CDS.923

4. shikimate dehydrogenase, EC 1.1.1.25, 1.1.1.282
   3-Dehydroshikimate + H+ + NADPH ⇌ NADP+ + Shikimate  (cytosol)
   Genes: Limosilactobacillus_frumenti_MAG_01__testmultiplegenomes.RAST.CDS.924

5. shikimate:NAD+ 3-oxidoreductase
   NAD+ + Shikimate ⇌ 3-Dehydroshikimate + H+ + NADH  (cytosol)
   Genes: Limosilactobacillus_frumenti_MAG_01__testmultiplegenomes.RAST.CDS.924

6. shikimate kinase, EC 2.7.1.71
   ATP + Shikimate → ADP + H+ + Shikimate 5-phosphate  (cytosol)
   Genes: Limosilactobacillus_frumenti_MAG_01__testmultiplegenomes.RAST.CDS.921

7. 3-phosphoshikimate 1-carboxyvinyltransferase, EC 2.5.1.19
   Phosphoenolpyruvate + Shikimate 5-phosphate ⇌ 5-O-(1-Carboxyvinyl)-3-phosphoshikimate + phosphate  (cytosol)
   Genes: Limosilactobacillus_frumenti_MAG_01__testmultiplegenomes.RAST.CDS.1208

8. chorismate synthase, EC 4.2.3.5
   5-O-(1-Carboxyvinyl)-3-phosphoshikimate → chorismate + phosphate  (cytosol)
   Genes: Limosilactobacillus_frumenti_MAG_01__testmultiplegenomes.RAST.CDS.1207

9. Quinate:NAD+ 5-oxidoreductase
   NAD+ + Quinate ⇌ 3-Dehydroquinate + H+ + NADH  (cytosol)
   Genes: Limosilactobacillus_frumenti_MAG_01__testmultiplegenomes.RAST.CDS.924

Subsystem: Phenylalanine metabolism